One subsystem of AGORA2 Escherichia coli 179100, a genome-scale metabolic model of Escherichia coli 179100, version 2.01: 7 reactions and 8 genes.

1. CMP-N-acetylneuraminate:alpha-N-acetylneuraminyl-2,3-beta-D-galactoside alpha-2,8-N-acetylneuraminyltransferase
   CMP-N-acetyl-beta-neuraminate(2-) + alpha-N-acetylneuraminosyl-(2->3)-beta-D-galactosyl-(1->4)-beta-D-glucosylceramide(1-) ⇌ CMP + GD3 + proton  (cytosol)
   Genes: EC179100_RS22490 or WP_000347235.1

2. CMP-N-acetylneuraminate:alpha-N-acetylneuraminyl-2,3-beta-D-galactoside alpha-2,8-N-acetylneuraminyltransferase
   alpha-N-Acetylneuraminyl-2,3-beta-D-galactosyl-R + CMP-N-acetyl-beta-neuraminate(2-) ⇌ alpha-N-Acetylneuraminyl-2,8-alpha-N-acetylneuraminyl-2,3-beta-D- galactosyl-R + CMP + proton  (cytosol)
   Genes: WP_000347235.1 or EC179100_RS22490

3. Acylneuraminyl hydrolase
   N-acetylneuraminate + GT1b ⇌ GQ1 + Water  (cytosol)
   Genes: WP_000871512.1

4. Acylneuraminyl hydrolase
   N-acetylneuraminate + D-galactosyl-N-acylsphingosine + proton ⇌ N-Acetylneuraminyl-Galactosylceramide + Water  (cytosol)
   Genes: WP_000871512.1

5. beta-L-galactose-1-phosphate phosphohydrolase
   D-galactopyranose 1-phosphate + Water ⇌ L-Galactose + hydrogenphosphate  (cytosol)
   Genes: WP_001307855.1

6. D-Galactosyl-N-acetyl-D-galactosaminyl-(N-acetylneuraminyl)-D- galactosyl-D-glucosylceramide galactohydrolase
   ganglioside GM1 + Water ⇌ N-Acetyl-D-galactosaminyl-1,4-beta-N-acetylneuraminyl-2,3-alpha-D- galactosyl-1,4-beta-D-glucosylceramide + D-Galactose  (cytosol)
   Genes: WP_001503891.1 or EC179100_RS22840

7. UDP-alpha-D-galactose:D-galactosyl-(1->4)-beta-D-glucosyl-R 3-beta-galactosyltransferase
   D-Galactosyl-1,4-beta-D-glucosyl-R + UDP-D-galactose(2-) ⇌ D-Galactosyl-1,3-beta-D-galactosyl-1,4-beta-D-glucosyl-R + proton + UDP  (cytosol)
   Genes: WP_000139654.1 or EC179100_RS23510

Subsystem: N-glycan degradation